One subsystem of ReBMSucc (HelgeMonsson/MasterThesis), a genome-scale metabolic model of Escherichia coli str. K-12 substr. MG1655: 248 reactions and 26 genes (part 1 of 2).
The model file names no subsystems; reactions are grouped by the subsystem or pathway that their identifiers have in BiGG, VMH, KEGG or MetaCyc, so a group may be only a fragment of its pathway.

1. Acyl-(acyl carrier protein):phosphate acyltransferase (C12:0)
   Dodecanoyl-ACP (n-C12:0ACP) + H+ + Phosphate → Acyl carrier protein + Dodecanoly-phosphate (n-C12:0)  (cytosol)
   Genes: acpP [b1094] and plsX [b1090]

2. Acyl-phosphate:glycerol-3-phosphate acyltransferase (C12:0)
   Dodecanoly-phosphate (n-C12:0) + Glycerol 3-phosphate → 1-dodecanoyl-sn-glycerol 3-phosphate + H+ + Phosphate  (cytosol)
   Genes: plsY [b3059]

3. 1-tetradecanoyl-sn-glycerol 3-phosphate O-acyltransferase (n-C12:0), EC 2.3.1.51
   1-dodecanoyl-sn-glycerol 3-phosphate + Dodecanoyl-ACP (n-C12:0ACP) → Acyl carrier protein + 1,2-didodecanoyl-sn-glycerol 3-phosphate  (cytosol)
   Genes: plsC [b3018]

4. CDP-diacylglycerol synthetase (n-C12:0), EC 2.7.7.41
   CTP + H+ + 1,2-didodecanoyl-sn-glycerol 3-phosphate → CDP-1,2-didodecanoylglycerol + Diphosphate  (cytosol)
   Genes: cdsA [b0175]

5. CDP-Diacylglycerol pyrophostatase (n-C12:0), EC 3.6.1.26
   CDP-1,2-didodecanoylglycerol + H2O → CMP + 2 H+ + 1,2-didodecanoyl-sn-glycerol 3-phosphate  (cytosol)
   Genes: cdh [b3918]

6. Phosphatidate phosphatase (n-C12:0)
   H2O + 1,2-didodecanoyl-sn-glycerol 3-phosphate → 1,2-Diacyl-sn-glycerol (didodecanoyl, n-C12:0) + Phosphate  (cytosol)
   Genes: pgpB [b1278]

7. Diacylglycerol kinase (n-C12:0)
   1,2-Diacyl-sn-glycerol (didodecanoyl, n-C12:0) + ATP → ADP + H+ + 1,2-didodecanoyl-sn-glycerol 3-phosphate  (cytosol)
   Genes: dgkA [b4042]

8. Phosphatidylglycerol synthase (n-C12:0), EC 2.7.8.5
   CDP-1,2-didodecanoylglycerol + Glycerol 3-phosphate → CMP + H+ + Phosphatidylglycerophosphate (didodecanoyl, n-C12:0)  (cytosol)
   Genes: pgsA [b1912]

9. Phosphatidylglycerol phosphate phosphatase (n-C14:0), EC 3.1.3.27
   H2O + Phosphatidylglycerophosphate (didodecanoyl, n-C12:0) → Phosphatidylglycerol (didodecanoyl, n-C12:0) + Phosphate  (cytosol)
   Genes: pgpA [b0418] or pgpB [b1278]

10. Lysophospholipase L2 (acyltransferase, 2-acyl-glycerophosphoethanolamine, n-C12:0)
   2-Acyl-sn-glycero-3-phosphoethanolamine (n-C12:0) + Phosphatidylglycerol (didodecanoyl, n-C12:0) → Acyl phosphatidylglycerol (n-C12:0) + Sn-Glycero-3-phosphoethanolamine  (cytosol)
   Genes: pldB [b3825]

11. Glycerophosphodiester phosphodiesterase (Glycerophosphoethanolamine), EC 3.1.4.2, 3.1.4.46
   Sn-Glycero-3-phosphoethanolamine + H2O → Ethanolamine + Glycerol 3-phosphate + H+  (cytosol)
   Genes: ugpQ [b3449]

12. Acyl-phosphate:glycerol-3-phosphate acyltransferase (C14:0)
   Glycerol 3-phosphate + Tetradecanoyl-phosphate (n-C14:0) → 1-tetradecanoyl-sn-glycerol 3-phosphate + H+ + Phosphate  (cytosol)
   Genes: plsY [b3059]

13. 1-tetradecanoyl-sn-glycerol 3-phosphate O-acyltransferase (n-C14:0), EC 2.3.1.51
   1-tetradecanoyl-sn-glycerol 3-phosphate + Myristoyl-ACP (n-C14:0ACP) → Acyl carrier protein + 1,2-ditetradecanoyl-sn-glycerol 3-phosphate  (cytosol)
   Genes: plsC [b3018]

14. CDP-diacylglycerol synthetase (n-C14:0), EC 2.7.7.41
   CTP + H+ + 1,2-ditetradecanoyl-sn-glycerol 3-phosphate → CDP-1,2-ditetradecanoylglycerol + Diphosphate  (cytosol)
   Genes: cdsA [b0175]

15. CDP-Diacylglycerol pyrophostatase (n-C14:0), EC 3.6.1.26
   CDP-1,2-ditetradecanoylglycerol + H2O → CMP + 2 H+ + 1,2-ditetradecanoyl-sn-glycerol 3-phosphate  (cytosol)
   Genes: cdh [b3918]

16. Phosphatidate phosphatase (n-C14:0)
   H2O + 1,2-ditetradecanoyl-sn-glycerol 3-phosphate → 1,2-Diacyl-sn-glycerol (ditetradecanoyl, n-C14:0) + Phosphate  (cytosol)
   Genes: pgpB [b1278]

17. Diacylglycerol kinase (n-C14:0)
   1,2-Diacyl-sn-glycerol (ditetradecanoyl, n-C14:0) + ATP → ADP + H+ + 1,2-ditetradecanoyl-sn-glycerol 3-phosphate  (cytosol)
   Genes: dgkA [b4042]

18. Phosphatidylglycerol synthase (n-C14:0)
   CDP-1,2-ditetradecanoylglycerol + Glycerol 3-phosphate → CMP + H+ + Phosphatidylglycerophosphate (ditetradecanoyl, n-C14:0)  (cytosol)
   Genes: pgsA [b1912]

19. Phosphatidylglycerol phosphate phosphatase (n-C14:0)
   H2O + Phosphatidylglycerophosphate (ditetradecanoyl, n-C14:0) → Phosphatidylglycerol (ditetradecanoyl, n-C14:0) + Phosphate  (cytosol)
   Genes: pgpA [b0418] or pgpB [b1278]

20. Lysophospholipase L2 (acyltransferase, 2-acyl-glycerophosphoethanolamine, n-C14:0)
   2-Acyl-sn-glycero-3-phosphoethanolamine (n-C14:0) + Phosphatidylglycerol (ditetradecanoyl, n-C14:0) → Acyl phosphatidylglycerol (n-C14:0) + Sn-Glycero-3-phosphoethanolamine  (cytosol)
   Genes: pldB [b3825]

21. Lysophospholipase L2 (acyltransferase, 2-acyl-glycerophosphoglycerol, n-C14:0)
   2-Acyl-sn-glycero-3-phosphoglycerol (n-C14:0) + Phosphatidylglycerol (ditetradecanoyl, n-C14:0) → Acyl phosphatidylglycerol (n-C14:0) + Glycerophosphoglycerol  (cytosol)
   Genes: pldB [b3825]

22. Glycerophosphodiester phosphodiesterase (Glycerophosphoglycerol), EC 3.1.4.46
   Glycerophosphoglycerol + H2O → Glycerol 3-phosphate + Glycerol + H+  (cytosol)
   Genes: ugpQ [b3449]

23. Acyl-phosphate:glycerol-3-phosphate acyltransferase (C14:1)
   Glycerol 3-phosphate + Tetradecanoyl-phosphate (n-C14:1) → 1-tetradec-7-enoyl-sn-glycerol 3-phosphate + H+ + Phosphate  (cytosol)
   Genes: plsY [b3059]

24. 1-tetradec-7-enoyl-sn-glycerol 3-phosphate O-acyltransferase (n-C14:1), EC 2.3.1.51
   1-tetradec-7-enoyl-sn-glycerol 3-phosphate + Cis-tetradec-7-enoyl-[acyl-carrier protein] (n-C14:1) → Acyl carrier protein + 1,2-ditetradec-7-enoyl-sn-glycerol 3-phosphate  (cytosol)
   Genes: plsC [b3018]

25. CDP-diacylglycerol synthetase (n-C14:1), EC 2.7.7.41
   CTP + H+ + 1,2-ditetradec-7-enoyl-sn-glycerol 3-phosphate → CDP-1,2-ditetradec-7-enoylglycerol + Diphosphate  (cytosol)
   Genes: cdsA [b0175]

26. CDP-Diacylglycerol pyrophostatase (n-C14:1), EC 3.6.1.26
   CDP-1,2-ditetradec-7-enoylglycerol + H2O → CMP + 2 H+ + 1,2-ditetradec-7-enoyl-sn-glycerol 3-phosphate  (cytosol)
   Genes: cdh [b3918]

27. Phosphatidate phosphatase (n-C14:1)
   H2O + 1,2-ditetradec-7-enoyl-sn-glycerol 3-phosphate → 1,2-Diacyl-sn-glycerol (ditetradec-7-enoyl, n-C14:1) + Phosphate  (cytosol)
   Genes: pgpB [b1278]

28. Diacylglycerol kinase (n-C14:1)
   1,2-Diacyl-sn-glycerol (ditetradec-7-enoyl, n-C14:1) + ATP → ADP + H+ + 1,2-ditetradec-7-enoyl-sn-glycerol 3-phosphate  (cytosol)
   Genes: dgkA [b4042]

29. Phosphatidylglycerol synthase (n-C14:1)
   CDP-1,2-ditetradec-7-enoylglycerol + Glycerol 3-phosphate → CMP + H+ + Phosphatidylglycerophosphate (ditetradec-7-enoyl, n-C14:1)  (cytosol)
   Genes: pgsA [b1912]

30. Phosphatidylglycerol phosphate phosphatase (n-C14:1)
   H2O + Phosphatidylglycerophosphate (ditetradec-7-enoyl, n-C14:1) → Phosphatidylglycerol (ditetradec-7-enoyl, n-C14:1) + Phosphate  (cytosol)
   Genes: pgpA [b0418] or pgpB [b1278]

31. Lysophospholipase L2 (acyltransferase, 2-acyl-glycerophosphoethanolamine, n-C14:1)
   2-Acyl-sn-glycero-3-phosphoethanolamine (n-C14:1) + Phosphatidylglycerol (ditetradec-7-enoyl, n-C14:1) → Acyl phosphatidylglycerol (n-C14:1) + Sn-Glycero-3-phosphoethanolamine  (cytosol)
   Genes: pldB [b3825]

32. Lysophospholipase L2 (acyltransferase, 2-acyl-glycerophosphoglycerol, n-C14:1)
   2-Acyl-sn-glycero-3-phosphoglycerol (n-C14:1) + Phosphatidylglycerol (ditetradec-7-enoyl, n-C14:1) → Acyl phosphatidylglycerol (n-C14:1) + Glycerophosphoglycerol  (cytosol)
   Genes: pldB [b3825]

33. Phosphatidylserine syntase (n-C14:1)
   CDP-1,2-ditetradec-7-enoylglycerol + L-Serine → CMP + H+ + Phosphatidylserine (ditetradec-7-enoyl, n-C14:1)  (cytosol)
   Genes: pssA [b2585]

34. Phosphatidylserine decarboxylase (n-C14:1)
   H+ + Phosphatidylserine (ditetradec-7-enoyl, n-C14:1) → CO2 + Phosphatidylethanolamine (ditetradec-7-enoyl, n-C14:1)  (cytosol)
   Genes: psd [b4160]

35. Acyl-phosphate:glycerol-3-phosphate acyltransferase (C16:0)
   Glycerol 3-phosphate + Hexadecanoyl-phosphate (n-C16:0) → 1-hexadecanoyl-sn-glycerol 3-phosphate + H+ + Phosphate  (cytosol)
   Genes: plsY [b3059]

36. 1-hexadecanoyl-sn-glycerol 3-phosphate O-acyltransferase (n-C16:0), EC 2.3.1.51
   1-hexadecanoyl-sn-glycerol 3-phosphate + Palmitoyl-ACP (n-C16:0ACP) → Acyl carrier protein + 1,2-dihexadecanoyl-sn-glycerol 3-phosphate  (cytosol)
   Genes: plsC [b3018]

37. CDP-diacylglycerol synthetase (n-C16:0), EC 2.7.7.41
   CTP + H+ + 1,2-dihexadecanoyl-sn-glycerol 3-phosphate → CDP-1,2-dihexadecanoylglycerol + Diphosphate  (cytosol)
   Genes: cdsA [b0175]

38. CDP-Diacylglycerol pyrophostatase (n-C16:0), EC 3.6.1.26
   CDP-1,2-dihexadecanoylglycerol + H2O → CMP + 2 H+ + 1,2-dihexadecanoyl-sn-glycerol 3-phosphate  (cytosol)
   Genes: cdh [b3918]

39. Phosphatidate phosphatase (n-C16:0), EC 3.1.3.4
   H2O + 1,2-dihexadecanoyl-sn-glycerol 3-phosphate → 1,2-Diacyl-sn-glycerol (dihexadecanoyl, n-C16:0) + Phosphate  (cytosol)
   Genes: pgpB [b1278]

40. Diacylglycerol kinase (n-C16:0), EC 2.7.1.107
   1,2-Diacyl-sn-glycerol (dihexadecanoyl, n-C16:0) + ATP → ADP + H+ + 1,2-dihexadecanoyl-sn-glycerol 3-phosphate  (cytosol)
   Genes: dgkA [b4042]

41. Phosphatidylglycerol synthase (n-C16:0), EC 2.7.8.5
   CDP-1,2-dihexadecanoylglycerol + Glycerol 3-phosphate → CMP + H+ + Phosphatidylglycerophosphate (dihexadecanoyl, n-C16:0)  (cytosol)
   Genes: pgsA [b1912]

42. Phosphatidylglycerol phosphate phosphatase (n-C16:0), EC 3.1.3.27
   H2O + Phosphatidylglycerophosphate (dihexadecanoyl, n-C16:0) → Phosphatidylglycerol (dihexadecanoyl, n-C16:0) + Phosphate  (cytosol)
   Genes: pgpA [b0418] or pgpB [b1278]

43. Lysophospholipase L2 (acyltransferase, 2-acyl-glycerophosphoethanolamine, n-C16:0)
   2-Acyl-sn-glycero-3-phosphoethanolamine (n-C16:0) + Phosphatidylglycerol (dihexadecanoyl, n-C16:0) → Acyl phosphatidylglycerol (n-C16:0) + Sn-Glycero-3-phosphoethanolamine  (cytosol)
   Genes: pldB [b3825]

44. Lysophospholipase L2 (acyltransferase, 2-acyl-glycerophosphoglycerol, n-C16:0)
   2-Acyl-sn-glycero-3-phosphoglycerol (n-C16:0) + Phosphatidylglycerol (dihexadecanoyl, n-C16:0) → Acyl phosphatidylglycerol (n-C16:0) + Glycerophosphoglycerol  (cytosol)
   Genes: pldB [b3825]

45. Phosphatidylserine syntase (n-C16:0), EC 2.7.8.8
   CDP-1,2-dihexadecanoylglycerol + L-Serine → CMP + H+ + Phosphatidylserine (dihexadecanoyl, n-C16:0)  (cytosol)
   Genes: pssA [b2585]

46. Phosphatidylserine decarboxylase (n-C16:0), EC 4.1.1.65
   H+ + Phosphatidylserine (dihexadecanoyl, n-C16:0) → CO2 + Phosphatidylethanolamine (dihexadecanoyl, n-C16:0)  (cytosol)
   Genes: psd [b4160]

47. Acyl-phosphate:glycerol-3-phosphate acyltransferase (C16:1)
   Glycerol 3-phosphate + Hexadecanoyl-phosphate (n-C16:1) → 1-hexadec-9-enoyl-sn-glycerol 3-phosphate + H+ + Phosphate  (cytosol)
   Genes: plsY [b3059]

48. 1-hexadec-7-enoyl-sn-glycerol 3-phosphate O-acyltransferase (n-C16:1), EC 2.3.1.51
   1-hexadec-9-enoyl-sn-glycerol 3-phosphate + Cis-hexadec-9-enoyl-[acyl-carrier protein] (n-C16:1) → Acyl carrier protein + 1,2-dihexadec-9-enoyl-sn-glycerol 3-phosphate  (cytosol)
   Genes: plsC [b3018]

49. CDP-diacylglycerol synthetase (n-C16:1), EC 2.7.7.41
   CTP + H+ + 1,2-dihexadec-9-enoyl-sn-glycerol 3-phosphate → CDP-1,2-dihexadec-9-enoylglycerol + Diphosphate  (cytosol)
   Genes: cdsA [b0175]

50. CDP-Diacylglycerol pyrophostatase (n-C16:1), EC 3.6.1.26
   CDP-1,2-dihexadec-9-enoylglycerol + H2O → CMP + 2 H+ + 1,2-dihexadec-9-enoyl-sn-glycerol 3-phosphate  (cytosol)
   Genes: cdh [b3918]

51. Phosphatidate phosphatase (n-C16:1)
   H2O + 1,2-dihexadec-9-enoyl-sn-glycerol 3-phosphate → 1,2-Diacyl-sn-glycerol (dihexadec-9-enoyl, n-C16:1) + Phosphate  (cytosol)
   Genes: pgpB [b1278]

52. Diacylglycerol kinase (n-C16:1)
   1,2-Diacyl-sn-glycerol (dihexadec-9-enoyl, n-C16:1) + ATP → ADP + H+ + 1,2-dihexadec-9-enoyl-sn-glycerol 3-phosphate  (cytosol)
   Genes: dgkA [b4042]

53. Phosphatidylglycerol synthase (n-C16:1), EC 2.7.8.5
   CDP-1,2-dihexadec-9-enoylglycerol + Glycerol 3-phosphate → CMP + H+ + Phosphatidylglycerophosphate (dihexadec-9-enoyl, n-C16:1)  (cytosol)
   Genes: pgsA [b1912]

54. Phosphatidylglycerol phosphate phosphatase (n-C16:1), EC 3.1.3.27
   H2O + Phosphatidylglycerophosphate (dihexadec-9-enoyl, n-C16:1) → Phosphatidylglycerol (dihexadec-9-enoyl, n-C16:1) + Phosphate  (cytosol)
   Genes: pgpA [b0418] or pgpB [b1278]

55. Cyclopropane fatty acid synthase (Phosphatidylglycerol, n-C16:0), EC 2.1.1.79
   2 S-Adenosyl-L-methionine + Phosphatidylglycerol (dihexadec-9-enoyl, n-C16:1) → 2 S-Adenosyl-L-homocysteine + Cyclopropane phosphatidylglycerol (dihexadec-9,10-cyclo-anoyl, n-C16:0 cyclo) + 2 H+  (cytosol)
   Genes: cfa [b1661]

56. Lysophospholipase L2 (acyltransferase, 2-acyl-glycerophosphoethanolamine, n-C16:1)
   2-Acyl-sn-glycero-3-phosphoethanolamine (n-C16:1) + Phosphatidylglycerol (dihexadec-9-enoyl, n-C16:1) → Acyl phosphatidylglycerol (n-C16:1) + Sn-Glycero-3-phosphoethanolamine  (cytosol)
   Genes: pldB [b3825]

57. Lysophospholipase L2 (acyltransferase, 2-acyl-glycerophosphoglycerol, n-C16:1)
   2-Acyl-sn-glycero-3-phosphoglycerol (n-C16:1) + Phosphatidylglycerol (dihexadec-9-enoyl, n-C16:1) → Acyl phosphatidylglycerol (n-C16:1) + Glycerophosphoglycerol  (cytosol)
   Genes: pldB [b3825]

58. Phosphatidylserine syntase (n-C16:1), EC 2.7.8.8
   CDP-1,2-dihexadec-9-enoylglycerol + L-Serine → CMP + H+ + Phosphatidylserine (dihexadec-9-enoyl, n-C16:1)  (cytosol)
   Genes: pssA [b2585]

59. Phosphatidylserine decarboxylase (n-C16:1), EC 4.1.1.65
   H+ + Phosphatidylserine (dihexadec-9-enoyl, n-C16:1) → CO2 + Phosphatidylethanolamine (dihexadec-9enoyl, n-C16:1)  (cytosol)
   Genes: psd [b4160]

60. Cyclopropane fatty acid synthase (Phosphatidylethanolamine, n-C16:0), EC 2.1.1.79
   2 S-Adenosyl-L-methionine + Phosphatidylethanolamine (dihexadec-9enoyl, n-C16:1) → 2 S-Adenosyl-L-homocysteine + Cyclopropane phosphatidylethanolamine (dihexadec-9,10-cyclo-anoyl, n-C16:0 cyclo) + 2 H+  (cytosol)
   Genes: cfa [b1661]

61. Acyl-phosphate:glycerol-3-phosphate acyltransferase (C18:0)
   Glycerol 3-phosphate + Octadecanoyl-phosphate (n-C18:0) → 1-octadecanoyl-sn-glycerol 3-phosphate + H+ + Phosphate  (cytosol)
   Genes: plsY [b3059]

62. 1-octadecanoyl-sn-glycerol 3-phosphate O-acyltransferase (n-C18:0), EC 2.3.1.51
   1-octadecanoyl-sn-glycerol 3-phosphate + Octadecanoyl-ACP (n-C18:0ACP) → Acyl carrier protein + 1,2-dioctadecanoyl-sn-glycerol 3-phosphate  (cytosol)
   Genes: plsC [b3018]

63. CDP-diacylglycerol synthetase (n-C18:0), EC 2.7.7.41
   CTP + H+ + 1,2-dioctadecanoyl-sn-glycerol 3-phosphate → CDP-1,2-dioctadecanoylglycerol + Diphosphate  (cytosol)
   Genes: cdsA [b0175]

64. CDP-Diacylglycerol pyrophostatase (n-C18:0), EC 3.6.1.26
   CDP-1,2-dioctadecanoylglycerol + H2O → CMP + 2 H+ + 1,2-dioctadecanoyl-sn-glycerol 3-phosphate  (cytosol)
   Genes: cdh [b3918]

65. Phosphatidate phosphatase (n-C18:0)
   H2O + 1,2-dioctadecanoyl-sn-glycerol 3-phosphate → 1,2-Diacyl-sn-glycerol (dioctadecanoyl, n-C18:0) + Phosphate  (cytosol)
   Genes: pgpB [b1278]

66. Diacylglycerol kinase (n-C18:0)
   1,2-Diacyl-sn-glycerol (dioctadecanoyl, n-C18:0) + ATP → ADP + H+ + 1,2-dioctadecanoyl-sn-glycerol 3-phosphate  (cytosol)
   Genes: dgkA [b4042]

67. Phosphatidylglycerol synthase (n-C18:0), EC 2.7.8.5
   CDP-1,2-dioctadecanoylglycerol + Glycerol 3-phosphate → CMP + H+ + Phosphatidylglycerophosphate (dioctadecanoyl, n-C18:0)  (cytosol)
   Genes: pgsA [b1912]

68. Phosphatidylglycerol phosphate phosphatase (n-C18:0), EC 3.1.3.27
   H2O + Phosphatidylglycerophosphate (dioctadecanoyl, n-C18:0) → Phosphatidylglycerol (dioctadecanoyl, n-C18:0) + Phosphate  (cytosol)
   Genes: pgpA [b0418] or pgpB [b1278]

69. Lysophospholipase L2 (acyltransferase, 2-acyl-glycerophosphoethanolamine, n-C18:0)
   2-Acyl-sn-glycero-3-phosphoethanolamine (n-C18:0) + Phosphatidylglycerol (dioctadecanoyl, n-C18:0) → Acyl phosphatidylglycerol (n-C18:0) + Sn-Glycero-3-phosphoethanolamine  (cytosol)
   Genes: pldB [b3825]

70. Lysophospholipase L2 (acyltransferase, 2-acyl-glycerophosphoglycerol, n-C18:0)
   2-Acyl-sn-glycero-3-phosphoglycerol (n-C18:0) + Phosphatidylglycerol (dioctadecanoyl, n-C18:0) → Acyl phosphatidylglycerol (n-C18:0) + Glycerophosphoglycerol  (cytosol)
   Genes: pldB [b3825]

71. Phosphatidylserine syntase (n-C18:0), EC 2.7.8.8
   CDP-1,2-dioctadecanoylglycerol + L-Serine → CMP + H+ + Phosphatidylserine (dioctadecanoyl, n-C18:0)  (cytosol)
   Genes: pssA [b2585]

72. Phosphatidylserine decarboxylase (n-C18:0), EC 4.1.1.65
   H+ + Phosphatidylserine (dioctadecanoyl, n-C18:0) → CO2 + Phosphatidylethanolamine (dioctadecanoyl, n-C18:0)  (cytosol)
   Genes: psd [b4160]

73. Acyl-phosphate:glycerol-3-phosphate acyltransferase (C18:1)
   Glycerol 3-phosphate + Octadecanoyl-phosphate (n-C18:1) → 1-octadec-11-enoyl-sn-glycerol 3-phosphate + H+ + Phosphate  (cytosol)
   Genes: plsY [b3059]

74. 1-octadec-7-enoyl-sn-glycerol 3-phosphate O-acyltransferase (n-C18:1), EC 2.3.1.51
   1-octadec-11-enoyl-sn-glycerol 3-phosphate + Cis-octadec-11-enoyl-[acyl-carrier protein] (n-C18:1) → Acyl carrier protein + 1,2-dioctadec-11-enoyl-sn-glycerol 3-phosphate  (cytosol)
   Genes: plsC [b3018]

75. CDP-diacylglycerol synthetase (n-C18:1), EC 2.7.7.41
   CTP + H+ + 1,2-dioctadec-11-enoyl-sn-glycerol 3-phosphate → CDP-1,2-dioctadec-11-enoylglycerol + Diphosphate  (cytosol)
   Genes: cdsA [b0175]

76. CDP-Diacylglycerol pyrophostatase (n-C18:1), EC 3.6.1.26
   CDP-1,2-dioctadec-11-enoylglycerol + H2O → CMP + 2 H+ + 1,2-dioctadec-11-enoyl-sn-glycerol 3-phosphate  (cytosol)
   Genes: cdh [b3918]

77. Phosphatidate phosphatase (n-C18:1)
   H2O + 1,2-dioctadec-11-enoyl-sn-glycerol 3-phosphate → 1,2-Diacyl-sn-glycerol (dioctadec-11-enoyl, n-C18:1) + Phosphate  (cytosol)
   Genes: pgpB [b1278]

78. Diacylglycerol kinase (n-C18:1)
   1,2-Diacyl-sn-glycerol (dioctadec-11-enoyl, n-C18:1) + ATP → ADP + H+ + 1,2-dioctadec-11-enoyl-sn-glycerol 3-phosphate  (cytosol)
   Genes: dgkA [b4042]

79. Phosphatidylglycerol synthase (n-C18:1), EC 2.7.8.5
   CDP-1,2-dioctadec-11-enoylglycerol + Glycerol 3-phosphate → CMP + H+ + Phosphatidylglycerophosphate (dioctadec-11-enoyl, n-C18:1)  (cytosol)
   Genes: pgsA [b1912]

80. Phosphatidylglycerol phosphate phosphatase (n-C18:1), EC 3.1.3.27
   H2O + Phosphatidylglycerophosphate (dioctadec-11-enoyl, n-C18:1) → Phosphatidylglycerol (dioctadec-11-enoyl, n-C18:1) + Phosphate  (cytosol)
   Genes: pgpB [b1278] or pgpA [b0418]

81. Cyclopropane fatty acid synthase (Phosphatidylglycerol, n-C18:0), EC 2.1.1.79
   2 S-Adenosyl-L-methionine + Phosphatidylglycerol (dioctadec-11-enoyl, n-C18:1) → 2 S-Adenosyl-L-homocysteine + Cyclopropane phosphatidylglycerol (dioctadec-11,12-cyclo-anoyl, n-C18:0 cyclo) + 2 H+  (cytosol)
   Genes: cfa [b1661]

82. Lysophospholipase L2 (acyltransferase, 2-acyl-glycerophosphoethanolamine, n-C18:1)
   2-Acyl-sn-glycero-3-phosphoethanolamine (n-C18:1) + Phosphatidylglycerol (dioctadec-11-enoyl, n-C18:1) → Acyl phosphatidylglycerol (n-C18:1) + Sn-Glycero-3-phosphoethanolamine  (cytosol)
   Genes: pldB [b3825]

83. Lysophospholipase L2 (acyltransferase, 2-acyl-glycerophosphoglycerol, n-C18:1)
   2-Acyl-sn-glycero-3-phosphoglycerol (n-C18:1) + Phosphatidylglycerol (dioctadec-11-enoyl, n-C18:1) → Acyl phosphatidylglycerol (n-C18:1) + Glycerophosphoglycerol  (cytosol)
   Genes: pldB [b3825]

84. Phosphatidylserine syntase (n-C18:1), EC 2.7.8.8
   CDP-1,2-dioctadec-11-enoylglycerol + L-Serine → CMP + H+ + Phosphatidylserine (dioctadec-11-enoyl, n-C18:1)  (cytosol)
   Genes: pssA [b2585]

85. Phosphatidylserine decarboxylase (n-C18:1), EC 4.1.1.65
   H+ + Phosphatidylserine (dioctadec-11-enoyl, n-C18:1) → CO2 + Phosphatidylethanolamine (dioctadec-11-enoyl, n-C18:1)  (cytosol)
   Genes: psd [b4160]

86. Cyclopropane fatty acid synthase (Phosphatidylethanolamine, n-C18:0), EC 2.1.1.79
   2 S-Adenosyl-L-methionine + Phosphatidylethanolamine (dioctadec-11-enoyl, n-C18:1) → 2 S-Adenosyl-L-homocysteine + Cyclopropane phosphatidylethanolamine (dioctadec-11,12-cyclo-anoyl, n-C18:0 cyclo) + 2 H+  (cytosol)
   Genes: cfa [b1661]

87. Glycerol-3-phosphate acyltransferase (C12:0), EC 2.3.1.15
   Dodecanoyl-ACP (n-C12:0ACP) + Glycerol 3-phosphate → 1-dodecanoyl-sn-glycerol 3-phosphate + Acyl carrier protein  (cytosol)
   Genes: acpP [b1094] and plsB [b4041]

88. Glycerol-3-phosphate acyltransferase (C14:0), EC 2.3.1.15
   Glycerol 3-phosphate + Myristoyl-ACP (n-C14:0ACP) → 1-tetradecanoyl-sn-glycerol 3-phosphate + Acyl carrier protein  (cytosol)
   Genes: acpP [b1094] and plsB [b4041]

89. Glycerol-3-phosphate acyltransferase (C14:1), EC 2.3.1.15
   Glycerol 3-phosphate + Cis-tetradec-7-enoyl-[acyl-carrier protein] (n-C14:1) → 1-tetradec-7-enoyl-sn-glycerol 3-phosphate + Acyl carrier protein  (cytosol)
   Genes: acpP [b1094] and plsB [b4041]

90. Glycerol-3-phosphate acyltransferase (C16:0), EC 2.3.1.15
   Glycerol 3-phosphate + Palmitoyl-ACP (n-C16:0ACP) → 1-hexadecanoyl-sn-glycerol 3-phosphate + Acyl carrier protein  (cytosol)
   Genes: acpP [b1094] and plsB [b4041]

91. Glycerol-3-phosphate acyltransferase (C16:1), EC 2.3.1.15
   Glycerol 3-phosphate + Cis-hexadec-9-enoyl-[acyl-carrier protein] (n-C16:1) → 1-hexadec-9-enoyl-sn-glycerol 3-phosphate + Acyl carrier protein  (cytosol)
   Genes: acpP [b1094] and plsB [b4041]

92. Glycerol-3-phosphate acyltransferase (C18:0), EC 2.3.1.15
   Glycerol 3-phosphate + Octadecanoyl-ACP (n-C18:0ACP) → 1-octadecanoyl-sn-glycerol 3-phosphate + Acyl carrier protein  (cytosol)
   Genes: acpP [b1094] and plsB [b4041]

93. Glycerol-3-phosphate acyltransferase (C18:1), EC 2.3.1.15
   Glycerol 3-phosphate + Cis-octadec-11-enoyl-[acyl-carrier protein] (n-C18:1) → 1-octadec-11-enoyl-sn-glycerol 3-phosphate + Acyl carrier protein  (cytosol)
   Genes: acpP [b1094] and plsB [b4041]

94. Phosphatidylserine syntase (n-C14:0)
   CDP-1,2-ditetradecanoylglycerol + L-Serine → CMP + H+ + Phosphatidylserine (ditetradecanoyl, n-C14:0)  (cytosol)
   Genes: pssA [b2585]

95. Phosphatidylserine decarboxylase (n-C14:0)
   H+ + Phosphatidylserine (ditetradecanoyl, n-C14:0) → CO2 + Phosphatidylethanolamine (ditetradecanoyl, n-C14:0)  (cytosol)
   Genes: psd [b4160]

96. Lysophospholipase L2 (acyltransferase, 2-acyl-glycerophosphoglycerol, n-C12:0)
   2-Acyl-sn-glycero-3-phosphoglycerol (n-C12:0) + Phosphatidylglycerol (didodecanoyl, n-C12:0) → Acyl phosphatidylglycerol (n-C12:0) + Glycerophosphoglycerol  (cytosol)
   Genes: pldB [b3825]

97. Phosphatidylserine syntase (n-C12:0), EC 2.7.8.8
   CDP-1,2-didodecanoylglycerol + L-Serine → CMP + H+ + Phosphatidylserine (didodecanoyl, n-C12:0)  (cytosol)
   Genes: pssA [b2585]

98. Phosphatidylserine decarboxylase (n-C12:0), EC 4.1.1.65
   H+ + Phosphatidylserine (didodecanoyl, n-C12:0) → CO2 + Phosphatidylethanolamine (didodecanoyl, n-C12:0)  (cytosol)
   Genes: psd [b4160]

99. Acylphosphatase (C12:0)
   Dodecanoly-phosphate (n-C12:0) + H2O → Dodecanoate (n-C12:0) + 2 H+ + Phosphate  (cytosol)
   Genes: yccX [b0968]

100. 2-acyl-glycerophospho-ethanolamine acyltransferase (n-C12:0)
   2-Acyl-sn-glycero-3-phosphoethanolamine (n-C12:0) + ATP + Dodecanoate (n-C12:0) → AMP + Phosphatidylethanolamine (didodecanoyl, n-C12:0) + Diphosphate  (cytosol)
   Genes: aas [b2836]

101. 2-acyl-glycerophospho-glycerol acyltransferase (n-C12:0)
   2-Acyl-sn-glycero-3-phosphoglycerol (n-C12:0) + ATP + Dodecanoate (n-C12:0) → AMP + Phosphatidylglycerol (didodecanoyl, n-C12:0) + Diphosphate  (cytosol)
   Genes: aas [b2836]

102. Acyl-(acyl carrier protein):phosphate acyltransferase (C14:0)
   H+ + Myristoyl-ACP (n-C14:0ACP) + Phosphate → Acyl carrier protein + Tetradecanoyl-phosphate (n-C14:0)  (cytosol)
   Genes: acpP [b1094] and plsX [b1090]

103. Acylphosphatase (C14:0)
   H2O + Tetradecanoyl-phosphate (n-C14:0) → 2 H+ + Phosphate + Tetradecanoate (n-C14:0)  (cytosol)
   Genes: yccX [b0968]

104. 2-acyl-glycerophospho-ethanolamine acyltransferase (n-C14:0)
   2-Acyl-sn-glycero-3-phosphoethanolamine (n-C14:0) + ATP + Tetradecanoate (n-C14:0) → AMP + Phosphatidylethanolamine (ditetradecanoyl, n-C14:0) + Diphosphate  (cytosol)
   Genes: aas [b2836]

105. 2-acyl-glycerophospho-glycerol acyltransferase (n-C14:0)
   2-Acyl-sn-glycero-3-phosphoglycerol (n-C14:0) + ATP + Tetradecanoate (n-C14:0) → AMP + Phosphatidylglycerol (ditetradecanoyl, n-C14:0) + Diphosphate  (cytosol)
   Genes: aas [b2836]

106. Acyl-(acyl carrier protein):phosphate acyltransferase (C14:1)
   H+ + Phosphate + Cis-tetradec-7-enoyl-[acyl-carrier protein] (n-C14:1) → Acyl carrier protein + Tetradecanoyl-phosphate (n-C14:1)  (cytosol)
   Genes: acpP [b1094] and plsX [b1090]

107. Acylphosphatase (C14:1)
   H2O + Tetradecanoyl-phosphate (n-C14:1) → 2 H+ + Phosphate + Tetradecenoate (n-C14:1)  (cytosol)
   Genes: yccX [b0968]

108. 2-acyl-glycerophospho-ethanolamine acyltransferase (n-C14:1)
   2-Acyl-sn-glycero-3-phosphoethanolamine (n-C14:1) + ATP + Tetradecenoate (n-C14:1) → AMP + Phosphatidylethanolamine (ditetradec-7-enoyl, n-C14:1) + Diphosphate  (cytosol)
   Genes: aas [b2836]

109. 2-acyl-glycerophospho-glycerol acyltransferase (n-C14:1)
   2-Acyl-sn-glycero-3-phosphoglycerol (n-C14:1) + ATP + Tetradecenoate (n-C14:1) → AMP + Phosphatidylglycerol (ditetradec-7-enoyl, n-C14:1) + Diphosphate  (cytosol)
   Genes: aas [b2836]

110. Acyl-(acyl carrier protein):phosphate acyltransferase (C16:0)
   H+ + Palmitoyl-ACP (n-C16:0ACP) + Phosphate → Acyl carrier protein + Hexadecanoyl-phosphate (n-C16:0)  (cytosol)
   Genes: acpP [b1094] and plsX [b1090]

111. Acylphosphatase (C16:0)
   H2O + Hexadecanoyl-phosphate (n-C16:0) → 2 H+ + Hexadecanoate (n-C16:0) + Phosphate  (cytosol)
   Genes: yccX [b0968]

112. 2-acyl-glycerophospho-ethanolamine acyltransferase (n-C16:0), EC 2.3.1.40
   2-Acyl-sn-glycero-3-phosphoethanolamine (n-C16:0) + ATP + Hexadecanoate (n-C16:0) → AMP + Phosphatidylethanolamine (dihexadecanoyl, n-C16:0) + Diphosphate  (cytosol)
   Genes: aas [b2836]

113. 2-acyl-glycerophospho-glycerol acyltransferase (n-C16:0)
   2-Acyl-sn-glycero-3-phosphoglycerol (n-C16:0) + ATP + Hexadecanoate (n-C16:0) → AMP + Phosphatidylglycerol (dihexadecanoyl, n-C16:0) + Diphosphate  (cytosol)
   Genes: aas [b2836]

114. Acyl-(acyl carrier protein):phosphate acyltransferase (C16:1)
   H+ + Cis-hexadec-9-enoyl-[acyl-carrier protein] (n-C16:1) + Phosphate → Acyl carrier protein + Hexadecanoyl-phosphate (n-C16:1)  (cytosol)
   Genes: acpP [b1094] and plsX [b1090]

115. Acylphosphatase (C16:1)
   H2O + Hexadecanoyl-phosphate (n-C16:1) → 2 H+ + Hexadecenoate (n-C16:1) + Phosphate  (cytosol)
   Genes: yccX [b0968]

116. 2-acyl-glycerophospho-ethanolamine acyltransferase (n-C16:1)
   2-Acyl-sn-glycero-3-phosphoethanolamine (n-C16:1) + ATP + Hexadecenoate (n-C16:1) → AMP + Phosphatidylethanolamine (dihexadec-9enoyl, n-C16:1) + Diphosphate  (cytosol)
   Genes: aas [b2836]

117. 2-acyl-glycerophospho-glycerol acyltransferase (n-C16:1)
   2-Acyl-sn-glycero-3-phosphoglycerol (n-C16:1) + ATP + Hexadecenoate (n-C16:1) → AMP + Phosphatidylglycerol (dihexadec-9-enoyl, n-C16:1) + Diphosphate  (cytosol)
   Genes: aas [b2836]

118. Acyl-(acyl carrier protein):phosphate acyltransferase (C18:0)
   H+ + Octadecanoyl-ACP (n-C18:0ACP) + Phosphate → Acyl carrier protein + Octadecanoyl-phosphate (n-C18:0)  (cytosol)
   Genes: acpP [b1094] and plsX [b1090]

119. Acylphosphatase (C18:0)
   H2O + Octadecanoyl-phosphate (n-C18:0) → 2 H+ + Octadecanoate (n-C18:0) + Phosphate  (cytosol)
   Genes: yccX [b0968]

120. 2-acyl-glycerophospho-ethanolamine acyltransferase (n-C18:0), EC 2.3.1.40
   2-Acyl-sn-glycero-3-phosphoethanolamine (n-C18:0) + ATP + Octadecanoate (n-C18:0) → AMP + Phosphatidylethanolamine (dioctadecanoyl, n-C18:0) + Diphosphate  (cytosol)
   Genes: aas [b2836]

121. 2-acyl-glycerophospho-glycerol acyltransferase (n-C18:0)
   2-Acyl-sn-glycero-3-phosphoglycerol (n-C18:0) + ATP + Octadecanoate (n-C18:0) → AMP + Phosphatidylglycerol (dioctadecanoyl, n-C18:0) + Diphosphate  (cytosol)
   Genes: aas [b2836]

122. Acyl-(acyl carrier protein):phosphate acyltransferase (C18:1)
   H+ + Cis-octadec-11-enoyl-[acyl-carrier protein] (n-C18:1) + Phosphate → Acyl carrier protein + Octadecanoyl-phosphate (n-C18:1)  (cytosol)
   Genes: acpP [b1094] and plsX [b1090]

123. Acylphosphatase (C18:1)
   H2O + Octadecanoyl-phosphate (n-C18:1) → 2 H+ + Octadecenoate (n-C18:1) + Phosphate  (cytosol)
   Genes: yccX [b0968]

124. 2-acyl-glycerophospho-ethanolamine acyltransferase (n-C18:1)
   2-Acyl-sn-glycero-3-phosphoethanolamine (n-C18:1) + ATP + Octadecenoate (n-C18:1) → AMP + Phosphatidylethanolamine (dioctadec-11-enoyl, n-C18:1) + Diphosphate  (cytosol)
   Genes: aas [b2836]

Subsystem: Glycerophospholipid metabolism